Cardiolipin Biosynthesis CL(10:0/i-13:0/17:0/i-18:0) (PW182407)

Organism: Homo sapiens
Category: Metabolic

Summary:
Cardiolipin (CL) is an important component of the inner mitochondrial membrane where it constitutes about 20% of the total lipid composition. It is essential for the optimal function of numerous enzymes that are involved in mitochondrial energy metabolism (Wikipedia). Cardiolipin biosynthesis occurs mainly in the mitochondria, but there also exists an alternative synthesis route for CDP-diacylglycerol that takes place in the endoplasmic reticulum. This second route may supplement this pathway. All membrane-localized enzymes are coloured dark green in the image. First, dihydroxyacetone phosphate (or glycerone phosphate) from glycolysis is used by the cytosolic enzyme glycerol-3-phosphate dehydrogenase [NAD(+)] to synthesize sn-glycerol 3-phosphate. Second, the mitochondrial outer membrane enzyme glycerol-3-phosphate acyltransferase esterifies an acyl-group to the sn-1 position of sn-glycerol 3-phosphate to form 1-acyl-sn-glycerol 3-phosphate (lysophosphatidic acid or LPA). Third, the enzyme 1-acyl-sn-glycerol-3-phosphate acyltransferase converts LPA into phosphatidic acid (PA or 1,2-diacyl-sn-glycerol 3-phosphate) by esterifying an acyl-group to the sn-2 position of the glycerol backbone. PA is then transferred to the inner mitochondrial membrane to continue cardiolipin synthesis. Fourth, magnesium-dependent phosphatidate cytidylyltransferase catalyzes the conversion of PA into CDP-diacylglycerol. Fifth, CDP-diacylglycerol--glycerol-3-phosphate 3-phosphatidyltransferase synthesizes phosphatidylglycerophosphate (PGP). Sixth, phosphatidylglycerophosphatase and protein-tyrosine phosphatase dephosphorylates PGP to form phosphatidylglycerol (PG). Last, cardiolipin synthase catalyzes the synthesis of cardiolipin by transferring a phosphatidyl group from a second CDP-diacylglycerol to PG. It requires a divalent metal cation cofactor.

References:
PMID 16678169, PMID 21173190, PMID 22409430, PMID 18238778, PMID 16460752